Purine synthesis in Enterococcus faecium E1573
Subsystem of AGORA2 Enterococcus faecium E1573, a genome-scale metabolic model of Enterococcus faecium E1573, version 2.01. It holds 11 reactions and 12 genes.

reaction | equation | compartment | EC | gene rule | PMID
adenylsuccinate lyase | N6-(1,2-Dicarboxyethyl)-AMP <-> AMP + Fumarate | cytosol | 4.3.2.2 | OI5_RS15305 | -
adenylosuccinate lyase | (S)-2-[5-Amino-1-(5-phospho-D-ribosyl)imidazole-4-carboxamido]succinate <-> 5-Amino-1-(5-Phospho-D-ribosyl)imidazole-4-carboxamide + Fumarate | cytosol | 4.3.2.2 | OI5_RS15305 | -
Phosphoribosylaminoimidazolecarboxamide Formyltransferase | 10-Formyltetrahydrofolate + 5-Amino-1-(5-Phospho-D-ribosyl)imidazole-4-carboxamide <-> 5-Formamido-1-(5-phospho-D-ribosyl)imidazole-4-carboxamide + 5,6,7,8-Tetrahydrofolate | cytosol | 2.1.2.3 | 1138896.3.1874_12.peg | -
IMP Cyclohydrolase | H2O + IMP <-> 5-Formamido-1-(5-phospho-D-ribosyl)imidazole-4-carboxamide | cytosol | 2.1.2.3, 3.5.4.10 | 1138896.3.1874_12.peg | -
Glutamine Phosphoribosyldiphosphate Amidotransferase | L-glutamine + H2O + 5-Phospho-alpha-D-ribose 1-diphosphate -> L-glutamate + Diphosphate + 5-Phospho-beta-D-ribosylamine | cytosol | 2.4.2.14 | 1138896.3.1871.peg | -
phosphoribosylglycinamide synthetase | ATP + Glycine + 5-Phospho-beta-D-ribosylamine -> ADP + N1-(5-Phospho-D-ribosyl)glycinamide + H+ + phosphate | cytosol | 6.3.4.13 | 1138896.3.1875.peg | -
phosphoribosylglycinamide formyltransferase, irreversible | 10-Formyltetrahydrofolate + N1-(5-Phospho-D-ribosyl)glycinamide -> N2-Formyl-N1-(5-phospho-D-ribosyl)glycinamide + H+ + 5,6,7,8-Tetrahydrofolate | cytosol | 2.1.2.2 | 1138896.3.1873_3.peg | -
Phosphoribosylformylglycinamidine Synthase | ATP + N2-Formyl-N1-(5-phospho-D-ribosyl)glycinamide + L-glutamine + H2O -> ADP + 2-(Formamido)-N1-(5-phospho-D-ribosyl)acetamidine + L-glutamate + H+ + phosphate | cytosol | 6.3.5.3 | 1138896.3.1868_7.peg or 1138896.3.1869_6.peg or 1138896.3.1870_5.peg | -
phosphoribosylaminoimidazole synthase | ATP + 2-(Formamido)-N1-(5-phospho-D-ribosyl)acetamidine -> ADP + 5-amino-1-(5-phospho-D-ribosyl)imidazole + 2 H+ + phosphate | cytosol | 6.3.3.1 | 1138896.3.1872_8.peg | -
Phosphoribosylaminoimidazole carboxylase | 5-amino-1-(5-phospho-D-ribosyl)imidazole + ATP + Bicarbonate -> 5-amino-1-(5-phospho-D-ribosyl)imidazole-4-carboxylate + ADP + H+ + phosphate | cytosol | 4.1.1.21 | 1138896.3.1863_22.peg or 1138896.3.1864_9.peg | -
phosphoribosylaminoimidazolesuccinocarboxamide synthase | 5-amino-1-(5-phospho-D-ribosyl)imidazole-4-carboxylate + L-aspartate + ATP -> (S)-2-[5-Amino-1-(5-phospho-D-ribosyl)imidazole-4-carboxamido]succinate + ADP + H+ + phosphate | cytosol | 6.3.2.6 | 1138896.3.1867_10.peg | -